Tryptophan metabolism in Moraxella catarrhalis
Subsystem of 480.269 (emmamglass/ProbioticsAndWomensHealth), a genome-scale metabolic model of Moraxella catarrhalis. It holds 7 reactions and 7 genes.
The model file names no subsystems; reactions are grouped by the subsystem or pathway that their identifiers have in BiGG, VMH, KEGG or MetaCyc, so a group may be only a fragment of its pathway.
Identifiers like lagg:B0E33_10030 are KEGG genes, often of other species, which seem to stand in for this genome's matching genes.

1. Indole Acetamide Hydrolase (rxn38702_c), EC 3.5.1.4
   Indole-3-acetamide + H2O -> Indoleacetate + NH3  (cytosol)
   Genes: lagg:B0E33_10030 or vei:Veis_0353

2. 3-Indoleacetonitrile aminohydrolase (rxn38356_c), EC 3.5.5.1
   3-Indoleacetonitrile + 2 H2O <-> NH3 + Indoleacetate  (cytosol)
   Genes: amc:MADE_1001325

3. Indole-3-acetaldehyde:NAD+ oxidoreductase (rxn31901_c), EC 1.2.1.3
   Indoleacetaldehyde + H2O + NAD <-> NADH + 2 H+ + Indoleacetate  (cytosol)
   Genes: sld:T261_0279

4. Hydorogen-peroxide:hydrogen-peroxide oxidoreductase (rxn11962_c), EC 1.11.1.21, 1.11.1.6
   2 3-Hydroxyanthranilate + 4 O2 -> 2 O2- + Cinnavalininate + 2 H2O2 + 2 H+  (cytosol)
   Genes: mcs:DR90_463

5. 2-Oxoadipate Dehydrogenase Complex (rxn33618_c), EC 1.2.4.2, 1.8.1.4, 2.3.1.61
   2-Oxoadipate + NAD + CoA <-> NADH + CO2 + Glutaryl-CoA  (cytosol)
   Genes: mct:MCR_0071

6. 2-Aminomuconate Aminohydrolase (rxn02743_c), EC 3.5.99.5
   o-Aminomuconate + H2O -> 4-Oxalocrotonate + NH3  (cytosol)
   Genes: cup:BKK80_32990

7. 5-Hydroxyindoleacetaldehyde:NAD+ oxidoreductase (rxn33432_c), EC 1.2.1.3
   5-Hydroxyindoleacetaldehyde + H2O + NAD <-> 5-Hydroxyindoleacetate + NADH + 2 H+  (cytosol)
   Genes: sld:T261_0279